A KEGG organism pathway
Organism: Psychrobacter sp. PRwf-1 (Prokaryotes > Bacteria > other Gammaproteobacteria > Psychrobacter)
The steps and any description are KEGG's general ones. This genome's genes are matched to them by orthology.

## Reaction sequence 1
1. L-Glutamate => L-Glutamyl-tRNA(Glu). tRNA(Glu) + L-Glutamate + ATP <=> L-Glutamyl-tRNA(Glu) + Diphosphate + AMP (R05578, EC 6.1.1.17). Catalysed by glutamyl-tRNA synthetase: PsycPRwf_0131.
2. L-Glutamyl-tRNA(Glu) => (S)-4-Amino-5-oxopentanoate. L-Glutamyl-tRNA(Glu) + NADPH + H+ <=> (S)-4-Amino-5-oxopentanoate + tRNA(Glu) + NADP+ (R04109, EC 1.2.1.70). Catalysed by glutamyl-tRNA reductase: PsycPRwf_0311.
3. (S)-4-Amino-5-oxopentanoate => 5-Aminolevulinate. 5-Aminolevulinate <=> (S)-4-Amino-5-oxopentanoate (R02272, EC 5.4.3.8). Catalysed by glutamate-1-semialdehyde 2,1-aminomutase: PsycPRwf_0330.
4. 5-Aminolevulinate => Porphobilinogen. 2 5-Aminolevulinate <=> Porphobilinogen + 2 H2O (R00036, EC 4.2.1.24). Catalysed by porphobilinogen synthase: PsycPRwf_1822.
5. Porphobilinogen => Hydroxymethylbilane. 4 Porphobilinogen + H2O <=> Hydroxymethylbilane + 4 Ammonia (R00084, EC 2.5.1.61). Catalysed by hydroxymethylbilane synthase: PsycPRwf_2263.
6. Hydroxymethylbilane => Uroporphyrinogen III. Hydroxymethylbilane <=> Uroporphyrinogen III + H2O (R03165, EC 4.2.1.75). Catalysed by uroporphyrinogen-III synthase: PsycPRwf_2262.
7. Uroporphyrinogen III => Coproporphyrinogen III. Uroporphyrinogen III <=> Coproporphyrinogen III + 4 CO2 (R03197, EC 4.1.1.37). Catalysed by uroporphyrinogen decarboxylase: PsycPRwf_1599.
8. Coproporphyrinogen III => Protoporphyrinogen IX. Coproporphyrinogen III + Oxygen <=> Protoporphyrinogen IX + 2 CO2 + 2 H2O (R03220, EC 1.3.3.3). Catalysed by coproporphyrinogen III oxidase: PsycPRwf_0409. Alternatively: Coproporphyrinogen III + 2 S-Adenosyl-L-methionine <=> Protoporphyrinogen IX + 2 CO2 + 2 L-Methionine + 2 5'-Deoxyadenosine (R06895, EC 1.3.98.3). Catalysed by oxygen-independent coproporphyrinogen III oxidase: PsycPRwf_2361.
9. Protoporphyrinogen IX => Protoporphyrin. Protoporphyrinogen IX + 3 Acceptor <=> Protoporphyrin + 3 Reduced acceptor (R12605, EC 1.3.99.-). Catalysed by protoporphyrinogen IX oxidase: PsycPRwf_2188.
10. Protoporphyrin => Heme. Protoporphyrin + Fe2+ <=> Heme + 2 H+ (R00310, EC 4.98.1.1). Catalysed by protoporphyrin/coproporphyrin ferrochelatase: PsycPRwf_2057.

## Reaction sequence 2
1. L-Glutamyl-tRNA(Glu) => (S)-4-Amino-5-oxopentanoate. Reaction R04109 (PsycPRwf_0311), as in step 2 of reaction sequence 1.
2. (S)-4-Amino-5-oxopentanoate => 5-Aminolevulinate. Reaction R02272 (PsycPRwf_0330), as in step 3 of reaction sequence 1.
3. 5-Aminolevulinate => Porphobilinogen. Reaction R00036 (PsycPRwf_1822), as in step 4 of reaction sequence 1.
4. Porphobilinogen => Hydroxymethylbilane. Reaction R00084 (PsycPRwf_2263), as in step 5 of reaction sequence 1.
5. Hydroxymethylbilane => Uroporphyrinogen III. Reaction R03165 (PsycPRwf_2262), as in step 6 of reaction sequence 1.
6. Uroporphyrinogen III => Precorrin 2. 2 S-Adenosyl-L-methionine + Uroporphyrinogen III <=> 2 S-Adenosyl-L-homocysteine + Precorrin 2 (R03194, EC 2.1.1.107). Catalysed by uroporphyrin-III C-methyltransferase / precorrin-2 dehydrogenase / sirohydrochlorin ferrochelatase: PsycPRwf_1107; uroporphyrin-III C-methyltransferase: PsycPRwf_1547.
7. Precorrin 2 => Sirohydrochlorin. Precorrin 2 + NAD+ <=> Sirohydrochlorin + NADH + H+ (R03947, EC 1.3.1.76). Catalysed by uroporphyrin-III C-methyltransferase / precorrin-2 dehydrogenase / sirohydrochlorin ferrochelatase: PsycPRwf_1107.
8. Sirohydrochlorin => Siroheme. Siroheme + 2 H+ <=> Fe2+ + Sirohydrochlorin (R02864, EC 4.99.1.4). Catalysed by uroporphyrin-III C-methyltransferase / precorrin-2 dehydrogenase / sirohydrochlorin ferrochelatase: PsycPRwf_1107.

## Further reactions
* Cob(II)yrinate a,c diamide => Adenosyl cobyrinate a,c diamide. 2 ATP + 2 Cob(II)yrinate a,c diamide + [Reduced NADPH---hemoprotein reductase] <=> 2 Triphosphate + 2 Adenosyl cobyrinate a,c diamide + [Oxidized NADPH---hemoprotein reductase] (R12184, EC 2.5.1.17). Catalysed by cob(I)alamin adenosyltransferase: PsycPRwf_1264.
* Dimethylbenzimidazole => N1-(5-Phospho-alpha-D-ribosyl)-5,6-dimethylbenzimidazole. Nicotinate D-ribonucleotide + Dimethylbenzimidazole <=> Nicotinate + N1-(5-Phospho-alpha-D-ribosyl)-5,6-dimethylbenzimidazole + H+ (R04148, EC 2.4.2.21). Catalysed by nicotinate-nucleotide--dimethylbenzimidazole phosphoribosyltransferase: PsycPRwf_0843.
* N1-(5-Phospho-alpha-D-ribosyl)-5,6-dimethylbenzimidazole => alpha-Ribazole. N1-(5-Phospho-alpha-D-ribosyl)-5,6-dimethylbenzimidazole + H2O <=> alpha-Ribazole + Orthophosphate (R04594, EC 3.1.3.73). Catalysed by alpha-ribazole phosphatase: PsycPRwf_0845.
* Adenosine-GDP-cobinamide + alpha-Ribazole => Cobamide coenzyme. Cobamide coenzyme + GMP <=> Adenosine-GDP-cobinamide + alpha-Ribazole (R05223, EC 2.7.8.26). Catalysed by adenosylcobinamide-GDP ribazoletransferase: PsycPRwf_0844.
* Coproporphyrin III => Fe-coproporphyrin III. Fe-coproporphyrin III + 2 H+ <=> Coproporphyrin III + Fe2+ (R11329, EC 4.99.1.9). Catalysed by protoporphyrin/coproporphyrin ferrochelatase: PsycPRwf_2057.
* Cob(I)yrinate a,c diamide => Adenosyl cobyrinate a,c diamide. Cob(I)yrinate a,c diamide + ATP <=> Adenosyl cobyrinate a,c diamide + Triphosphate (R05220, EC 2.5.1.17). Catalysed by cob(I)alamin adenosyltransferase: PsycPRwf_1264.
* Uroporphyrinogen I => Coproporphyrinogen I. Uroporphyrinogen I <=> Coproporphyrinogen I + 4 CO2 (R04972, EC 4.1.1.37). Catalysed by uroporphyrinogen decarboxylase: PsycPRwf_1599.
* Fe2+ => Fe3+. Oxygen + 4 Fe2+ + 4 H+ <=> 4 Fe3+ + 2 H2O (R00078, EC 1.16.3.1). Catalysed by bacterioferritin: PsycPRwf_2113, PsycPRwf_2114.
* Cob(I)alamin => Cobamide coenzyme. ATP + Cob(I)alamin <=> Triphosphate + Cobamide coenzyme (R01492, EC 2.5.1.17). Catalysed by cob(I)alamin adenosyltransferase: PsycPRwf_1264.
* Cobinamide => Adenosyl cobinamide. ATP + Cobinamide <=> Triphosphate + Adenosyl cobinamide (R07268, EC 2.5.1.17). Catalysed by cob(I)alamin adenosyltransferase: PsycPRwf_1264.

This pathway is Porphyrin metabolism - Psychrobacter sp. PRwf-1.
KEGG pathway prw00860
Class: Metabolism > Metabolism of cofactors and vitamins

## Modules complete in this genome
* Heme biosynthesis, plants and bacteria, glutamate => heme (M00121)
* Siroheme biosynthesis, glutamyl-tRNA => siroheme (M00846)
